One subsystem of 1261062.4 (emmamglass/Gardnerella_Pangenome), a genome-scale metabolic model of Gardnerella pickettii JCP8017A: 20 reactions and 2 genes.
The model file names no subsystems; reactions are grouped by the subsystem or pathway that their identifiers have in BiGG, VMH, KEGG or MetaCyc, so a group may be only a fragment of its pathway.
Gene identifiers with a prefix, such as abs:AZOBR_p1130155, appear to be sequence matches in KEGG and can belong to other species.

reaction | equation | compartment | EC | gene rule | PMID
glutathione-S-transferase | GSH + 2,3-Epoxyaflatoxin B1 <=> Aflatoxin B1exo-8,9-epoxide-GSH | cytosol | 2.5.1.18 | abs:AZOBR_p1130155 | -
1,1-Dichloroethylene-Epoxide:Glutathione S-(Chloroepoxyethyl)Transferase [2-(S-Glutathionyl)Acetyl-Chloride-Forming] | 2,2-Dichlorooxirane + GSH <=> 2-(S-Glutathionyl)acetyl chloride + H+ + Cl- | cytosol | 2.5.1.18 | abs:AZOBR_p1130155 | -
Trichloroethene:Glutathione S-(1,2-Dichlorovinyl)Transferase | TCE + GSH <=> DCVG + H+ + Cl- | cytosol | 2.5.1.18 | abs:AZOBR_p1130155 | -
2-(S-Glutathionyl)Acetyl-Chloride:Glutathione 2-(S-Glutathionyl)Acetyltransferase | GSH + 2-(S-Glutathionyl)acetyl chloride <=> 2-(S-Glutathionyl)acetyl glutathione + H+ + Cl- | cytosol | 2.5.1.18 | abs:AZOBR_p1130155 | -
Chloroacetyl-Chloride:Glutathione S-Chloroacetyltransferase | Chloroacetyl chloride + GSH <=> S-(2-Chloroacetyl)glutathione + H+ + Cl- | cytosol | 2.5.1.18 | abs:AZOBR_p1130155 | -
1-Nitro-5-Hydroxy-6-Glutathionyl-5,6-Dihydronaphthalene Glutathione-Lyase (Epoxide-Forming) | 1-Nitronaphthalene-5,6-oxide + GSH <=> 1-Nitro-5-hydroxy-6-glutathionyl-5,6-dihydronaphthalene | cytosol | 2.5.1.18 | abs:AZOBR_p1130155 | -
1-Nitro-7-Hydroxy-8-Glutathionyl-7,8-Dihydronaphthalene Glutathione-Lyase (Epoxide-Forming) | 1-Nitronaphthalene-7,8-oxide + GSH <=> 1-Nitro-7-hydroxy-8-glutathionyl-7,8-dihydronaphthalene | cytosol | 2.5.1.18 | abs:AZOBR_p1130155 | -
2,3-Dihydro-2-S-Glutathionyl-3-Hydroxy Bromobenzene Glutathione-Lyase (Epoxide-Forming) | Bromobenzene-2,3-oxide + GSH <=> 2,3-Dihydro-2-S-glutathionyl-3-hydroxy bromobenzene | cytosol | 2.5.1.18 | abs:AZOBR_p1130155 | -
7,8-dihydro-7-hydroxy-8-S-glutathionyl-benzo[a]pyrene hydrolase | Benzo[a]pyrene-cis-7,8-dihydrodiol + GSH <=> 7,8-Dihydro-7-hydroxy-8-S-glutathionyl-benzo[a]pyrene + H2O | cytosol | 2.5.1.18 | abs:AZOBR_p1130155 | -
(1S)-Hydroxy-(2S)-Glutathionyl-1,2-Dihydronaphthalene Glutathione-Lyase (Epoxide-Forming) | (1S,2R)-Naphthalene epoxide + GSH <=> (1S)-Hydroxy-(2S)-glutathionyl-1,2-dihydronaphthalene | cytosol | 2.5.1.18 | abs:AZOBR_p1130155 | -
S-(2,2-Dichloro-1-Hydroxy)Ethyl-Glutathione 2,2-Dichloroacetaldehyde-Lyase (Glutathione-Forming) | 2,2-Dichloroacetaldehyde + GSH <=> S-(2,2-Dichloro-1-hydroxy)ethyl glutathione | cytosol | 2.5.1.18 | abs:AZOBR_p1130155 | -
4,5-Dihydro-4-Hydroxy-5-S-Glutathionyl-Benzo[A]Pyrene Glutathione-Lyase (Epoxide-Forming) | Benzo[a]pyrene-4,5-oxide + GSH <=> 4,5-Dihydro-4-hydroxy-5-S-glutathionyl-benzo[a]pyrene | cytosol | 2.5.1.18 | abs:AZOBR_p1130155 | -
2-Bromoacetaldehyde:Glutathione S-(Formylmethyl)Transferase | 2-Bromoacetaldehyde + GSH <=> HBr + S-(Formylmethyl)glutathione + H+ | cytosol | 2.5.1.18 | abs:AZOBR_p1130155 | -
1,2-Dibromoethane:Glutathione Ethylenetransferase | 1,2-Dibromoethane + GSH <=> Glutathione episulfonium ion + H+ + 2 HBr | cytosol | 2.5.1.18 | abs:AZOBR_p1130155 | -
(1R)-Glutathionyl-(2R)-Hydroxy-1,2-Dihydronaphthalene Glutathione-Lyase (Epoxide-Forming) | GSH + (1S,2R)-Naphthalene epoxide <=> (1R)-Glutathionyl-(2R)-hydroxy-1,2-dihydronaphthalene | cytosol | 2.5.1.18 | abs:AZOBR_p1130155 | -
3,4-Dihydro-3-Hydroxy-4-S-Glutathionyl Bromobenzene Glutathione-Lyase (Epoxide-Forming) | Bromobenzene-3,4-oxide + GSH <=> 3,4-Dihydro-3-hydroxy-4-S-glutathionyl bromobenzene | cytosol | 2.5.1.18 | abs:AZOBR_p1130155 | -
1-Nitro-5-Glutathionyl-6-Hydroxy-5,6-Dihydronaphthalene Glutathione-Lyase (Epoxide-Forming) | GSH + 1-Nitronaphthalene-5,6-oxide <=> 1-Nitro-5-glutathionyl-6-hydroxy-5,6-dihydronaphthalene | cytosol | 2.5.1.18 | abs:AZOBR_p1130155 | -
(1R)-Hydroxy-(2R)-Glutathionyl-1,2-Dihydronaphthalene Glutathione-Lyase (Epoxide-Forming) | (1R,2S)-Naphthalene epoxide + GSH <=> (1R)-Hydroxy-(2R)-glutathionyl-1,2-dihydronaphthalene | cytosol | 2.5.1.18 | abs:AZOBR_p1130155 | -
1-Nitro-7-Glutathionyl-8-Hydroxy-7,8-Dihydronaphthalene Glutathione-Lyase (Epoxide-Forming) | GSH + 1-Nitronaphthalene-7,8-oxide <=> 1-Nitro-7-glutathionyl-8-hydroxy-7,8-dihydronaphthalene | cytosol | 2.5.1.18 | abs:AZOBR_p1130155 | -
Trichloroethanol:NAD+ oxidoreductase | Chloral hydrate + NADH + H+ <=> Trichloroethanol + H2O + NAD | cytosol | 1.1.1.1 | gvg:HMPREF0421_20841 | -

Genes: abs:AZOBR_p1130155, gvg:HMPREF0421_20841

Subsystem: Metabolism of xenobiotics by cytochrome P450